Anaplerotic Reactions in Arcobacter cryaerophilus L406
Subsystem of EMBL GEMs Arcobacter cryaerophilus L406, a genome-scale metabolic model of Arcobacter cryaerophilus L406. It holds 3 reactions and 4 genes.
The model file names no subsystems; reactions are grouped by the subsystem or pathway that their identifiers have in BiGG, VMH, KEGG or MetaCyc, so a group may be only a fragment of its pathway.

1. Inorganic diphosphatase, EC 3.6.1.1
   H2O + Diphosphate → H+ + 2 Phosphate  (cytosol)
   Genes: WP_066218707.1 or WP_066221852.1 or WP_066223005.1

2. Inorganic triphosphatase, EC 3.6.1.25
   H2O + Inorganic triphosphate → H+ + Phosphate + Diphosphate  (cytosol)
   Genes: WP_066218707.1 or WP_066223005.1

3. Phosphoenolpyruvate carboxykinase, EC 4.1.1.49
   ATP + Oxaloacetate → ADP + CO2 + Phosphoenolpyruvate  (cytosol)
   Genes: WP_066153644.1

Genes: WP_066218707.1, WP_066221852.1, WP_066223005.1, WP_066153644.1